Fructose and mannose metabolism in Limosilactobacillus frumenti
Subsystem of Limosilactobacillus_frumenti_MAG_01_testmultiplegenomes (TheMEMOLab/SalmonMicrobialGenomeAtlas_SMGA), a genome-scale metabolic model of Limosilactobacillus frumenti. It holds 6 reactions and 10 genes.

- Water + mannotriose (beta-1,4) ⇌ D-Galactose + Melibiose in the cytosol. Alpha-galactosidase (EC 3.2.1.22), encoded by Limosilactobacillus_frumenti_MAG_01__testmultiplegenomes.RAST.CDS.1559.
- D-Mannose 1-phosphate ⇌ D-Mannose 6-phosphate in the cytosol. Phosphomannomutase (EC 5.4.2.8), encoded by Limosilactobacillus_frumenti_MAG_01__testmultiplegenomes.RAST.CDS.1259.
- D-Mannose 6-phosphate ⇌ D-Fructose 6-phosphate in the cytosol. Mannose-6-Phosphate Isomerase (EC 5.3.1.8), encoded by Limosilactobacillus_frumenti_MAG_01__testmultiplegenomes.RAST.CDS.172.
- D-Fructose 6-phosphate + hydrogenphosphate → Acetyl phosphate + D-Erythrose 4-phosphate + Water in the cytosol. D-Fructose-6-phosphate D-erythrose-4-phosphate-lyase, encoded by Limosilactobacillus_frumenti_MAG_01__testmultiplegenomes.RAST.CDS.682 or Limosilactobacillus_frumenti_MAG_01__testmultiplegenomes.RAST.CDS.155 or Limosilactobacillus_frumenti_MAG_01__testmultiplegenomes.RAST.CDS.1239.
- Nicotinamide adenine dinucleotide + D-glucitol → D-Fructose + proton + Nicotinamide adenine dinucleotide - reduced in the cytosol. D-Sorbitol Dehydrogenase (D-Fructose Producing) (EC 1.1.1.14, 1.1.1.15), encoded by Limosilactobacillus_frumenti_MAG_01__testmultiplegenomes.RAST.CDS.379 or Limosilactobacillus_frumenti_MAG_01__testmultiplegenomes.RAST.CDS.38 or Limosilactobacillus_frumenti_MAG_01__testmultiplegenomes.RAST.CDS.487.
- ATP + D-Fructose → ADP + D-Fructose 6-phosphate + proton in the cytosol. Hexokinase (D-Fructose:ATP) (EC 2.7.1.1, 2.7.1.4), encoded by Limosilactobacillus_frumenti_MAG_01__testmultiplegenomes.RAST.CDS.377.